Pathway: Fatty acid metabolism - Massilia antarctica
KEGG pathway manc01212
Organism: Massilia antarctica (Prokaryotes > Bacteria > Betaproteobacteria > Massilia)
Derived from the reference map by orthology, which does not show that the pathway is active here.
Class: Pathway map

[Fatty acid biosynthesis, initiation (module M00082, complete in this genome)]
1. Acetyl-CoA => Malonyl-CoA. ATP + Acetyl-CoA + HCO3- <=> ADP + Orthophosphate + Malonyl-CoA (R00742, EC 6.4.1.2). Catalysed by acetyl-CoA carboxylase, biotin carboxylase subunit: accC (IV454_03210); acetyl-CoA carboxylase carboxyl transferase subunit alpha: IV454_20760; acetyl-CoA carboxylase carboxyl transferase subunit beta: IV454_08725, IV454_32020; acetyl-CoA carboxylase biotin carboxyl carrier protein: IV454_03205.
2. Malonyl-CoA => Malonyl-[acyl-carrier protein]. Malonyl-CoA + Acyl-carrier protein <=> CoA + Malonyl-[acyl-carrier protein] (R01626, EC 2.3.1.39). Catalysed by [acyl-carrier-protein] S-malonyltransferase: fabD (IV454_18425), IV454_24845.
3. From the substrate of step 1: Acetyl-CoA => Acetyl-[acyl-carrier protein]. Reaction R01624. No gene is listed for this step.
4. Acetyl-[acyl-carrier protein] + Malonyl-[acyl-carrier protein] => Acetoacetyl-[acp]. Acetyl-[acyl-carrier protein] + Malonyl-[acyl-carrier protein] <=> Acetoacetyl-[acp] + CO2 + Acyl-carrier protein (R04355, EC 2.3.1.179, 2.3.1.41). Catalysed by 3-oxoacyl-[acyl-carrier-protein] synthase I: IV454_10460, IV454_20140, IV454_27290, IV454_31480; 3-oxoacyl-[acyl-carrier-protein] synthase II: fabF (IV454_18440), IV454_20125, IV454_20130, IV454_20135, IV454_27275.
Alternative to steps 3-4: Acetyl-CoA + Malonyl-[acyl-carrier protein] => Acetoacetyl-[acp]. Acetyl-CoA + Malonyl-[acyl-carrier protein] <=> Acetoacetyl-[acp] + CoA + CO2 (R10707, EC 2.3.1.180). Catalysed by 3-oxoacyl-[acyl-carrier-protein] synthase III: IV454_18420.

[beta-Oxidation (module M00087, partly present)]
1. Palmitoyl-CoA => trans-Hexadec-2-enoyl-CoA. Palmitoyl-CoA + FAD <=> trans-Hexadec-2-enoyl-CoA + FADH2 (R01279, EC 1.3.8.7, 1.3.8.8). Catalysed by acyl-CoA dehydrogenase: IV454_21985; long-chain-acyl-CoA dehydrogenase: IV454_02880.
2. trans-Hexadec-2-enoyl-CoA <=> (S)-3-Hydroxyhexadecanoyl-CoA. Reaction R04738. No gene is listed for this step.
3. (S)-3-Hydroxyhexadecanoyl-CoA <=> 3-Oxopalmitoyl-CoA. (S)-3-Hydroxyhexadecanoyl-CoA + NAD+ <=> 3-Oxopalmitoyl-CoA + NADH + H+ (R04737, EC 1.1.1.35). Catalysed by 3-hydroxyacyl-CoA dehydrogenase: IV454_11255, IV454_24465.
4. 3-Oxopalmitoyl-CoA <=> Tetradecanoyl-CoA + Acetyl-CoA. Tetradecanoyl-CoA + Acetyl-CoA <=> CoA + 3-Oxopalmitoyl-CoA (R03991, EC 2.3.1.16). Catalysed by acetyl-CoA acyltransferase: IV454_24345, IV454_11265.
5. Tetradecanoyl-CoA => trans-Tetradec-2-enoyl-CoA. Tetradecanoyl-CoA + FAD <=> trans-Tetradec-2-enoyl-CoA + FADH2 (R03990, EC 1.3.8.7, 1.3.8.8). Catalysed by acyl-CoA dehydrogenase: IV454_21985; long-chain-acyl-CoA dehydrogenase: IV454_02880.
6. trans-Tetradec-2-enoyl-CoA <=> (S)-3-Hydroxytetradecanoyl-CoA. Reaction R04740. No gene is listed for this step.
7. (S)-3-Hydroxytetradecanoyl-CoA <=> 3-Oxotetradecanoyl-CoA. (S)-3-Hydroxytetradecanoyl-CoA + NAD+ <=> 3-Oxotetradecanoyl-CoA + NADH (R04739, EC 1.1.1.35). Catalysed by 3-hydroxyacyl-CoA dehydrogenase: IV454_11255, IV454_24465.
8. 3-Oxotetradecanoyl-CoA <=> Lauroyl-CoA + Acetyl-CoA. Lauroyl-CoA + Acetyl-CoA <=> CoA + 3-Oxotetradecanoyl-CoA (R03858, EC 2.3.1.16). Catalysed by acetyl-CoA acyltransferase: IV454_24345, IV454_11265.
9. Lauroyl-CoA => 2-trans-Dodecenoyl-CoA. Lauroyl-CoA + FAD <=> 2-trans-Dodecenoyl-CoA + FADH2 (R03857, EC 1.3.8.7, 1.3.8.8). Catalysed by acyl-CoA dehydrogenase: IV454_21985; long-chain-acyl-CoA dehydrogenase: IV454_02880.
10. 2-trans-Dodecenoyl-CoA <=> (S)-3-Hydroxydodecanoyl-CoA. Reaction R04170. No gene is listed for this step.
11. (S)-3-Hydroxydodecanoyl-CoA <=> 3-Oxododecanoyl-CoA. (S)-3-Hydroxydodecanoyl-CoA + NAD+ <=> 3-Oxododecanoyl-CoA + NADH + H+ (R04741, EC 1.1.1.35). Catalysed by 3-hydroxyacyl-CoA dehydrogenase: IV454_11255, IV454_24465.
12. 3-Oxododecanoyl-CoA <=> Decanoyl-CoA + Acetyl-CoA. Decanoyl-CoA + Acetyl-CoA <=> CoA + 3-Oxododecanoyl-CoA (R04742, EC 2.3.1.16). Catalysed by acetyl-CoA acyltransferase: IV454_24345, IV454_11265.
13. Decanoyl-CoA => trans-Dec-2-enoyl-CoA. Decanoyl-CoA + FAD <=> trans-Dec-2-enoyl-CoA + FADH2 (R04754, EC 1.3.8.7, 1.3.8.8). Catalysed by acyl-CoA dehydrogenase: IV454_21985; long-chain-acyl-CoA dehydrogenase: IV454_02880.
14. trans-Dec-2-enoyl-CoA <=> (S)-Hydroxydecanoyl-CoA. Reaction R04744. No gene is listed for this step.
15. (S)-Hydroxydecanoyl-CoA <=> 3-Oxodecanoyl-CoA. (S)-Hydroxydecanoyl-CoA + NAD+ <=> 3-Oxodecanoyl-CoA + NADH + H+ (R04743, EC 1.1.1.35). Catalysed by 3-hydroxyacyl-CoA dehydrogenase: IV454_11255, IV454_24465.
16. 3-Oxodecanoyl-CoA <=> Octanoyl-CoA + Acetyl-CoA. Octanoyl-CoA + Acetyl-CoA <=> CoA + 3-Oxodecanoyl-CoA (R03778, EC 2.3.1.16). Catalysed by acetyl-CoA acyltransferase: IV454_24345, IV454_11265.
17. Octanoyl-CoA => trans-Oct-2-enoyl-CoA. Octanoyl-CoA + FAD <=> trans-Oct-2-enoyl-CoA + FADH2 (R03777, EC 1.3.8.7, 1.3.8.8). Catalysed by acyl-CoA dehydrogenase: IV454_21985; long-chain-acyl-CoA dehydrogenase: IV454_02880.
18. trans-Oct-2-enoyl-CoA <=> (S)-3-Hydroxyoctanoyl-CoA. Reaction R04746. No gene is listed for this step.
19. (S)-3-Hydroxyoctanoyl-CoA <=> 3-Oxooctanoyl-CoA. (S)-3-Hydroxyoctanoyl-CoA + NAD+ <=> 3-Oxooctanoyl-CoA + NADH + H+ (R04745, EC 1.1.1.35). Catalysed by 3-hydroxyacyl-CoA dehydrogenase: IV454_11255, IV454_24465.
20. 3-Oxooctanoyl-CoA <=> Hexanoyl-CoA + Acetyl-CoA. Hexanoyl-CoA + Acetyl-CoA <=> CoA + 3-Oxooctanoyl-CoA (R04747, EC 2.3.1.16). Catalysed by acetyl-CoA acyltransferase: IV454_24345, IV454_11265.
21. Hexanoyl-CoA => trans-Hex-2-enoyl-CoA. Hexanoyl-CoA + FAD <=> trans-Hex-2-enoyl-CoA + FADH2 (R04751, EC 1.3.8.1, 1.3.8.7, 1.3.8.8). Catalysed by butyryl-CoA dehydrogenase: IV454_07085; acyl-CoA dehydrogenase: IV454_21985; long-chain-acyl-CoA dehydrogenase: IV454_02880.
22. trans-Hex-2-enoyl-CoA <=> (S)-Hydroxyhexanoyl-CoA. Reaction R04749. No gene is listed for this step.
23. (S)-Hydroxyhexanoyl-CoA <=> 3-Oxohexanoyl-CoA. (S)-Hydroxyhexanoyl-CoA + NAD+ <=> 3-Oxohexanoyl-CoA + NADH + H+ (R04748, EC 1.1.1.35). Catalysed by 3-hydroxyacyl-CoA dehydrogenase: IV454_11255, IV454_24465.
24. 3-Oxohexanoyl-CoA <=> Butanoyl-CoA + Acetyl-CoA. Acetyl-CoA + Butanoyl-CoA <=> CoA + 3-Oxohexanoyl-CoA (R01177, EC 2.3.1.16, 2.3.1.9). Catalysed by acetyl-CoA C-acetyltransferase: IV454_07075, IV454_08620, IV454_24345; acetyl-CoA acyltransferase: IV454_24345, IV454_11265.
25. Butanoyl-CoA <=> Crotonoyl-CoA. Butanoyl-CoA + FAD <=> FADH2 + Crotonoyl-CoA (R01175, EC 1.3.8.1, 1.3.8.7). Catalysed by butyryl-CoA dehydrogenase: IV454_07085; acyl-CoA dehydrogenase: IV454_21985.
26. Crotonoyl-CoA <=> (S)-3-Hydroxybutanoyl-CoA. Reaction R03026. No gene is listed for this step.
27. (S)-3-Hydroxybutanoyl-CoA <=> Acetoacetyl-CoA. (S)-3-Hydroxybutanoyl-CoA + NAD+ <=> Acetoacetyl-CoA + NADH + H+ (R01975, EC 1.1.1.35). Catalysed by 3-hydroxyacyl-CoA dehydrogenase: IV454_11255, IV454_24465.
28. Acetoacetyl-CoA <=> Acetyl-CoA. 2 Acetyl-CoA <=> CoA + Acetoacetyl-CoA (R00238, EC 2.3.1.16, 2.3.1.9). Catalysed by acetyl-CoA C-acetyltransferase: IV454_07075, IV454_08620, IV454_24345; acetyl-CoA acyltransferase: IV454_24345, IV454_11265.

[Further reactions]
Acetoacetyl-[acp] => (3R)-3-Hydroxybutanoyl-[acyl-carrier protein]. (3R)-3-Hydroxybutanoyl-[acyl-carrier protein] + NADP+ <=> Acetoacetyl-[acp] + NADPH + H+ (R04533, EC 1.1.1.100). Catalysed by 3-oxoacyl-[acyl-carrier protein] reductase: fabG (IV454_18430), IV454_20110, IV454_20145, IV454_20175, fabG (IV454_27280).
(3R)-3-Hydroxybutanoyl-[acyl-carrier protein] => But-2-enoyl-[acyl-carrier protein]. (3R)-3-Hydroxybutanoyl-[acyl-carrier protein] <=> But-2-enoyl-[acyl-carrier protein] + H2O (R04428, EC 4.2.1.59). Catalysed by 3-hydroxyacyl-[acyl-carrier-protein] dehydratase: fabZ (IV454_20120), fabZ (IV454_26750).
Butyryl-[acp] + Malonyl-[acyl-carrier protein] => 3-Oxohexanoyl-[acp]. Butyryl-[acp] + Malonyl-[acyl-carrier protein] <=> 3-Oxohexanoyl-[acp] + CO2 + Acyl-carrier protein (R04952, EC 2.3.1.179, 2.3.1.41). Catalysed by 3-oxoacyl-[acyl-carrier-protein] synthase I: IV454_10460, IV454_20140, IV454_27290, IV454_31480; 3-oxoacyl-[acyl-carrier-protein] synthase II: fabF, IV454_20125, IV454_20130, IV454_20135, IV454_27275.
3-Oxohexanoyl-[acp] => (3R)-3-Hydroxyhexanoyl-[acyl-carrier protein]. (3R)-3-Hydroxyhexanoyl-[acyl-carrier protein] + NADP+ <=> 3-Oxohexanoyl-[acp] + NADPH + H+ (R04953, EC 1.1.1.100). Catalysed by 3-oxoacyl-[acyl-carrier protein] reductase: fabG, IV454_20110, IV454_20145, IV454_20175.
(3R)-3-Hydroxyhexanoyl-[acyl-carrier protein] => trans-Hex-2-enoyl-[acp]. (3R)-3-Hydroxyhexanoyl-[acyl-carrier protein] <=> trans-Hex-2-enoyl-[acp] + H2O (R04954, EC 4.2.1.59). Catalysed by 3-hydroxyacyl-[acyl-carrier-protein] dehydratase: fabZ.
Hexanoyl-[acp] + Malonyl-[acyl-carrier protein] => 3-Oxooctanoyl-[acp]. Hexanoyl-[acp] + Malonyl-[acyl-carrier protein] <=> 3-Oxooctanoyl-[acp] + CO2 + Acyl-carrier protein (R04957, EC 2.3.1.179, 2.3.1.41). Catalysed by 3-oxoacyl-[acyl-carrier-protein] synthase I: IV454_10460, IV454_20140, IV454_27290, IV454_31480; 3-oxoacyl-[acyl-carrier-protein] synthase II: fabF, IV454_20125, IV454_20130, IV454_20135, IV454_27275.
3-Oxooctanoyl-[acp] => (3R)-3-Hydroxyoctanoyl-[acyl-carrier protein]. (3R)-3-Hydroxyoctanoyl-[acyl-carrier protein] + NADP+ <=> 3-Oxooctanoyl-[acp] + NADPH + H+ (R04536, EC 1.1.1.100). Catalysed by 3-oxoacyl-[acyl-carrier protein] reductase: fabG, IV454_20110, IV454_20145, IV454_20175.
(3R)-3-Hydroxyoctanoyl-[acyl-carrier protein] => trans-Oct-2-enoyl-[acp]. (3R)-3-Hydroxyoctanoyl-[acyl-carrier protein] <=> trans-Oct-2-enoyl-[acp] + H2O (R04537, EC 4.2.1.59). Catalysed by 3-hydroxyacyl-[acyl-carrier-protein] dehydratase: fabZ.
Octanoyl-[acp] + Malonyl-[acyl-carrier protein] => 3-Oxodecanoyl-[acp]. Octanoyl-[acp] + Malonyl-[acyl-carrier protein] <=> 3-Oxodecanoyl-[acp] + CO2 + Acyl-carrier protein (R04960, EC 2.3.1.179, 2.3.1.41). Catalysed by 3-oxoacyl-[acyl-carrier-protein] synthase I: IV454_10460, IV454_20140, IV454_27290, IV454_31480; 3-oxoacyl-[acyl-carrier-protein] synthase II: fabF, IV454_20125, IV454_20130, IV454_20135, IV454_27275.
3-Oxodecanoyl-[acp] => (3R)-3-Hydroxydecanoyl-[acyl-carrier protein]. (3R)-3-Hydroxydecanoyl-[acyl-carrier protein] + NADP+ <=> 3-Oxodecanoyl-[acp] + NADPH (R04534, EC 1.1.1.100). Catalysed by 3-oxoacyl-[acyl-carrier protein] reductase: fabG, IV454_20110, IV454_20145, IV454_20175.
(3R)-3-Hydroxydecanoyl-[acyl-carrier protein] => trans-Dec-2-enoyl-[acp]. (3R)-3-Hydroxydecanoyl-[acyl-carrier protein] <=> trans-Dec-2-enoyl-[acp] + H2O (R04535, EC 4.2.1.59). Catalysed by 3-hydroxyacyl-[acyl-carrier-protein] dehydratase: fabZ.
Decanoyl-[acp] + Malonyl-[acyl-carrier protein] => 3-Oxododecanoyl-[acp]. Decanoyl-[acp] + Malonyl-[acyl-carrier protein] <=> 3-Oxododecanoyl-[acp] + CO2 + Acyl-carrier protein (R04963, EC 2.3.1.179, 2.3.1.41). Catalysed by 3-oxoacyl-[acyl-carrier-protein] synthase I: IV454_10460, IV454_20140, IV454_27290, IV454_31480; 3-oxoacyl-[acyl-carrier-protein] synthase II: fabF, IV454_20125, IV454_20130, IV454_20135, IV454_27275.
3-Oxododecanoyl-[acp] => (3R)-3-Hydroxydodecanoyl-[acyl-carrier protein]. (3R)-3-Hydroxydodecanoyl-[acyl-carrier protein] + NADP+ <=> 3-Oxododecanoyl-[acp] + NADPH + H+ (R04964, EC 1.1.1.100). Catalysed by 3-oxoacyl-[acyl-carrier protein] reductase: fabG, IV454_20110, IV454_20145, IV454_20175.
(3R)-3-Hydroxydodecanoyl-[acyl-carrier protein] => trans-Dodec-2-enoyl-[acp]. (3R)-3-Hydroxydodecanoyl-[acyl-carrier protein] <=> trans-Dodec-2-enoyl-[acp] + H2O (R04965, EC 4.2.1.59). Catalysed by 3-hydroxyacyl-[acyl-carrier-protein] dehydratase: fabZ.
Dodecanoyl-[acyl-carrier protein] + Malonyl-[acyl-carrier protein] => 3-Oxotetradecanoyl-[acp]. Dodecanoyl-[acyl-carrier protein] + Malonyl-[acyl-carrier protein] <=> 3-Oxotetradecanoyl-[acp] + CO2 + Acyl-carrier protein (R04726, EC 2.3.1.179, 2.3.1.41). Catalysed by 3-oxoacyl-[acyl-carrier-protein] synthase I: IV454_10460, IV454_20140, IV454_27290, IV454_31480; 3-oxoacyl-[acyl-carrier-protein] synthase II: fabF, IV454_20125, IV454_20130, IV454_20135, IV454_27275.
3-Oxotetradecanoyl-[acp] => (3R)-3-Hydroxytetradecanoyl-[acyl-carrier protein]. (3R)-3-Hydroxytetradecanoyl-[acyl-carrier protein] + NADP+ <=> 3-Oxotetradecanoyl-[acp] + NADPH + H+ (R04566, EC 1.1.1.100). Catalysed by 3-oxoacyl-[acyl-carrier protein] reductase: fabG, IV454_20110, IV454_20145, IV454_20175.
(3R)-3-Hydroxytetradecanoyl-[acyl-carrier protein] => trans-Tetradec-2-enoyl-[acp]. (3R)-3-Hydroxytetradecanoyl-[acyl-carrier protein] <=> trans-Tetradec-2-enoyl-[acp] + H2O (R04568, EC 4.2.1.59). Catalysed by 3-hydroxyacyl-[acyl-carrier-protein] dehydratase: fabZ.
Tetradecanoyl-[acp] + Malonyl-[acyl-carrier protein] => 3-Oxohexadecanoyl-[acp]. Tetradecanoyl-[acp] + Malonyl-[acyl-carrier protein] <=> 3-Oxohexadecanoyl-[acp] + CO2 + Acyl-carrier protein (R04968, EC 2.3.1.179, 2.3.1.41). Catalysed by 3-oxoacyl-[acyl-carrier-protein] synthase I: IV454_10460, IV454_20140, IV454_27290, IV454_31480; 3-oxoacyl-[acyl-carrier-protein] synthase II: fabF, IV454_20125, IV454_20130, IV454_20135, IV454_27275.
3-Oxohexadecanoyl-[acp] => (3R)-3-Hydroxypalmitoyl-[acyl-carrier protein]. (3R)-3-Hydroxypalmitoyl-[acyl-carrier protein] + NADP+ <=> 3-Oxohexadecanoyl-[acp] + NADPH + H+ (R04543, EC 1.1.1.100). Catalysed by 3-oxoacyl-[acyl-carrier protein] reductase: fabG, IV454_20110, IV454_20145, IV454_20175.
(3R)-3-Hydroxypalmitoyl-[acyl-carrier protein] => trans-Hexadec-2-enoyl-[acp]. (3R)-3-Hydroxypalmitoyl-[acyl-carrier protein] <=> trans-Hexadec-2-enoyl-[acp] + H2O (R04544, EC 4.2.1.59). Catalysed by 3-hydroxyacyl-[acyl-carrier-protein] dehydratase: fabZ.
Hexadecanoic acid => Palmitoyl-CoA. ATP + Hexadecanoic acid + CoA <=> AMP + Palmitoyl-CoA + Diphosphate (R01280, EC 6.2.1.3). Catalysed by long-chain-fatty-acid---CoA ligase: IV454_05850, IV454_05855, IV454_08450, IV454_26440.
Hexadecanoyl-[acp] => 3-Oxostearoyl-[acp]. Hexadecanoyl-[acp] + Malonyl-[acyl-carrier protein] <=> 3-Oxostearoyl-[acp] + Acyl-carrier protein + CO2 (R07762, EC 2.3.1.179, 2.3.1.41). Catalysed by 3-oxoacyl-[acyl-carrier-protein] synthase I: IV454_10460, IV454_20140, IV454_27290, IV454_31480; 3-oxoacyl-[acyl-carrier-protein] synthase II: fabF, IV454_20125, IV454_20130, IV454_20135, IV454_27275.
3-Oxostearoyl-[acp] => (3R)-3-Hydroxyoctadecanoyl-[acyl-carrier protein]. 3-Oxostearoyl-[acp] + NADPH + H+ <=> (3R)-3-Hydroxyoctadecanoyl-[acyl-carrier protein] + NADP+ (R07763, EC 1.1.1.100). Catalysed by 3-oxoacyl-[acyl-carrier protein] reductase: fabG, IV454_20110, IV454_20145, IV454_20175.
(3R)-3-Hydroxyoctadecanoyl-[acyl-carrier protein] => (2E)-Octadecenoyl-[acp]. (3R)-3-Hydroxyoctadecanoyl-[acyl-carrier protein] <=> (2E)-Octadecenoyl-[acp] + H2O (R07764, EC 2.3.1.-, 4.2.1.-). Catalysed by 3-hydroxyacyl-[acyl-carrier-protein] dehydratase: fabZ.
Links Stearoyl-CoA and Oleoyl-CoA. Stearoyl-CoA + 2 Ferrocytochrome b5 + Oxygen + 2 H+ <=> Oleoyl-CoA + 2 Ferricytochrome b5 + 2 H2O (R02222, EC 1.14.19.1). Catalysed by stearoyl-CoA desaturase (Delta-9 desaturase): IV454_01365.

[Modules complete in this genome]
beta-Oxidation, acyl-CoA synthesis (M00086)
Fatty acid biosynthesis, initiation (M00082)
